One subsystem of PC9.15_draft (dr-richard-barker/Myco_tissue_RNAseq), a genome-scale metabolic model of an organism or community that the file does not name: 50 reactions and 115 genes.
The model file names no subsystems; reactions are grouped by the subsystem or pathway that their identifiers have in BiGG, VMH, KEGG or MetaCyc, so a group may be only a fragment of its pathway.

- H2O + ATP → ADP + Phosphate + H+ in the cytosol. ATP phosphohydrolase (protein-secreting) (EC 3.6.1.15, 3.6.1.3, 3.6.1.5), encoded by KAJ8689072.1 or KAJ8689073.1 or KAJ8689081.1 or KAJ8689082.1 or KAJ8689739.1 or KAJ8689740.1 or KAJ8691184.1 or KAJ8691185.1 or KAJ8691296.1 or KAJ8691297.1 or KAJ8691403.1 or KAJ8691404.1 or KAJ8691572.1 or KAJ8692263.1 or KAJ8692774.1 or KAJ8692876.1 or KAJ8693069.1 or KAJ8693494.1 or KAJ8693531.1 or KAJ8694676.1 or KAJ8694769.1 or KAJ8695060.1 or KAJ8695061.1 or KAJ8695062.1 or KAJ8696165.1 or KAJ8696295.1 or KAJ8696763.1 or KAJ8696764.1 or KAJ8696848.1 or KAJ8697525.1 or KAJ8697526.1 or KAJ8697527.1 or KAJ8697809.1 or KAJ8697977.1 or KAJ8698018.1 or KAJ8698166.1 or KAJ8698282.1 or KAJ8698499.1 or KAJ8698809.1 or KAJ8699237.1 or KAJ8699446.1 or KAJ8699809.1 or KAJ8700252.1 or KAJ8700399.1 or KAJ8700432.1 or KAJ8700433.1 or KAJ8700479.1 or KAJ8700832.1 or KAJ8700850.1 or KAJ8700851.1 or KAJ8701746.1 or KAJ8701747.1 or KAJ8702466.1 or KAJ8702626.1 or KAJ8702909.1 or KAJ8703002.1 or KAJ8703046.1 or KAJ8703088.1 or KAJ8703109.1 or KAJ8703147.1 or KAJ8703195.1.
- ATP → cAMP + PPi + H+ in the cytosol. ATP diphosphate-lyase (cyclizing; 3',5'-cyclic-AMP-forming) (EC 4.6.1.1), encoded by KAJ8695951.1.
- H2O + ADP → Phosphate + AMP + 2 H+ in the cytosol. ADP phosphohydrolase (EC 3.6.1.5), encoded by KAJ8700432.1 or KAJ8700433.1.
- H2O + AMP + H+ → IMP + NH3 in the cytosol. AMP aminohydrolase (EC 3.5.4.17, 3.5.4.6), encoded by KAJ8691677.1 or KAJ8691678.1.
- AppppA + H2O ⇌ ATP + AMP + H+ in the cytosol. P1,P4-bis(5'-adenosyl)-tetraphosphate adenylohydrolase (EC 3.6.1.17, 3.6.1.61), encoded by KAJ8702114.1.
- Adenosine + ATP → ADP + AMP + H+ in the cytosol. ATP:adenosine 5'-phosphotransferase (EC 2.7.1.20, 2.7.1.74), encoded by KAJ8701846.1.
- GDP + H2O → GMP + Phosphate + 2 H+ in the cytosol. GDP phosphohydrolase (EC 3.6.1.42, 3.6.1.5, 3.6.1.6), encoded by KAJ8691719.1 or KAJ8700432.1 or KAJ8700433.1.
- ATP + GDP ⇌ GTP + ADP in the cytosol. ATP:GDP phosphotransferase (EC 2.7.4.6), encoded by KAJ8699651.1.
- NDP + ATP → NTP + ADP in the cytosol. ATP:nucleoside-diphosphate phosphotransferase (EC 2.7.4.6), encoded by KAJ8699651.1.
- H2O + GTP → Phosphate + GDP + H+ in the cytosol. GTP phosphohydrolase (vesicle-releasing) (EC 3.6.1.15, 3.6.1.5, 3.6.5.1), encoded by KAJ8695511.1 or KAJ8697684.1 or KAJ8700432.1 or KAJ8700433.1.
- Pyruvate + GTP ⇌ GDP + Phosphoenolpyruvate + H+ in the cytosol. GTP:pyruvate 2-O-phosphotransferase (EC 2.7.1.40), encoded by KAJ8702469.1 or KAJ8702470.1.
- Pyruvate + dATP ⇌ Phosphoenolpyruvate + H+ + dADP in the cytosol. dATP:pyruvate 2-O-phosphotransferase (EC 2.7.1.40), encoded by KAJ8702469.1 or KAJ8702470.1.
- Pyruvate + dGTP ⇌ Phosphoenolpyruvate + H+ + dGDP in the cytosol. dGTP:pyruvate 2-O-phosphotransferase (EC 2.7.1.40), encoded by KAJ8702469.1 or KAJ8702470.1.
- dGDP + ATP ⇌ dGTP + ADP in the cytosol. ATP:dGDP phosphotransferase (EC 2.7.4.6), encoded by KAJ8699651.1.
- dADP + ATP ⇌ dATP + ADP in the cytosol. ATP:dADP phosphotransferase (EC 2.7.4.6), encoded by KAJ8699651.1.
- GTP → cGMP + PPi + H+ in the cytosol. GTP diphosphate-lyase (cyclizing; 3',5'-cyclic-GMP-forming) (EC 4.6.1.1, 4.6.1.2), encoded by KAJ8695951.1.
- APS + ATP ⇌ 3-phosphoadenylylsulfate + ADP + H+ in the cytosol. ATP:adenylylsulfate 3'-phosphotransferase (EC 2.7.1.25), encoded by KAJ8696487.1.
- H2O + L-Glutamine + PRPP → 5-Phosphoribosylamine + PPi + L-Glutamate + H+ in the cytosol. 5-phosphoribosylamine:diphosphate phospho-alpha-D-ribosyltransferase (glutamate-amidating) (EC 2.4.2.14), encoded by KAJ8700030.1.
- Adenylosuccinate ⇌ AMP + Fumarate in the cytosol. N6-(1,2-dicarboxyethyl)AMP AMP-lyase (fumarate-forming) (EC 4.3.2.2), encoded by KAJ8690638.1.
- SAICAR ⇌ Fumarate + AICAR in the cytosol. 1-(5'-Phosphoribosyl)-5-amino-4-(N-succinocarboxamide)-imidazole AMP-lyase (EC 4.3.2.2), encoded by KAJ8690638.1.
- Guanine + PRPP → PPi + H+ + GMP in the cytosol. GMP:diphosphate 5-phospho-alpha-D-ribosyltransferase (EC 2.4.2.22, 2.4.2.7, 2.4.2.8), encoded by KAJ8698228.1.
- GppppG + H2O → GTP + H+ + GMP in the cytosol. P1,P4-bis(5'-guanosyl)-tetraphosphate guanylylhydrolase (EC 3.6.1.17), encoded by KAJ8702114.1.
- H2O + H+ + Adenosine ⇌ Inosine + NH3 in the cytosol. Adenosine aminohydrolase (EC 3.5.4.4), encoded by KAJ8690696.1.
- Phosphate + Adenosine ⇌ Ribose 1-phosphate + Adenine in the cytosol. Adenosine:phosphate alpha-D-ribosyltransferase (EC 2.4.2.1), encoded by KAJ8700870.1.
- PRPP + Adenine → PPi + AMP + H+ in the cytosol. AMP:diphosphate phospho-D-ribosyltransferase (EC 2.4.2.7, 2.4.2.8), encoded by KAJ8698228.1.
- Adenine + deoxyribose-1-phosphate → Phosphate + Deoxyadenosine in the cytosol. Deoxyadenosine:orthophosphate ribosyltransferase (EC 2.4.2.1), encoded by KAJ8700870.1.
- Deoxyadenosine + H2O + H+ ⇌ Deoxyinosine + NH3 in the cytosol. Deoxyadenosine aminohydrolase (EC 3.5.4.4), encoded by KAJ8690696.1.
- HYXN + Ribose 1-phosphate → Phosphate + Inosine in the cytosol. inosine:phosphate alpha-D-ribosyltransferase (EC 2.4.2.1, 2.4.2.15), encoded by KAJ8700870.1.
- Guanine + Ribose 1-phosphate → Guanosine + Phosphate in the cytosol. guanosine:phosphate alpha-D-ribosyltransferase (EC 2.4.2.1, 2.4.2.15), encoded by KAJ8700870.1.
- XAN + Ribose 1-phosphate → Xanthosine + Phosphate in the cytosol. Xanthosine:orthophosphate ribosyltransferase (EC 2.4.2.-, 2.4.2.1), encoded by KAJ8700870.1.
- H2O + H+ + Guanine → XAN + NH3 in the cytosol. Guanine aminohydrolase (EC 3.5.4.3), encoded by KAJ8696397.1 or KAJ8699983.1.
- deoxyribose-1-phosphate + Guanine → Deoxyguanosine + Phosphate in the cytosol. Deoxyguanosine:orthophosphate ribosyltransferase (EC 2.4.2.1, 2.4.2.4), encoded by KAJ8700870.1.
- Allantoate + H2O ⇌ Ureidoglycolate + Urea in the cytosol. Allantoate amidinohydrolase (EC 3.5.3.4), encoded by KAJ8696317.1.
- HYXN + deoxyribose-1-phosphate → Phosphate + Deoxyinosine in the cytosol. Deoxyinosine:orthophosphate ribosyltransferase (EC 2.4.2.1, 2.4.2.4), encoded by KAJ8700870.1.
- XppppX + H2O → XMP + XTP + H+ in the cytosol. P1,P4-Bis(5'-nucleosyl)-tetraphosphate nucleotidohydrolase (EC 3.6.1.17), encoded by KAJ8702114.1.
- dIDP + ATP ⇌ dITP + ADP in the cytosol. ATP:dIDP phosphotransferase (EC 2.7.4.6), encoded by KAJ8699651.1.
- 5'-Phosphoribosyl-4-carboxy-5-aminoimidazole + H+ ⇌ AIR + CO2 in the cytosol. 1-(5-Phospho-D-ribosyl)-5-amino-4-imidazolecarboxylate carboxy-lyase (EC 4.1.1.21), encoded by KAJ8697578.1.
- GAR + 10-Formyltetrahydrofolate ⇌ N-Formyl-GAR + H+ + Tetrahydrofolate in the cytosol. 10-Formyltetrahydrofolate:5'-phosphoribosylglycinamide formyltransferase (EC 2.1.2.2), encoded by KAJ8691829.1 or KAJ8701509.1.
- H2O + ATP + L-Glutamine + N-Formyl-GAR → 5'-Phosphoribosylformylglycinamidine + ADP + Phosphate + L-Glutamate + H+ in the cytosol. 5'-Phosphoribosylformylglycinamide:L-glutamine amido-ligase (ADP-forming) (EC 6.3.5.3), encoded by KAJ8695876.1 or KAJ8695877.1.
- 5-Amino-4-imidazolecarboxyamide + PRPP → AICAR + PPi + H+ in the cytosol. 1-(5'-Phosphoribosyl)-5-amino-4-imidazolecarboxamide:pyrophosphate phosphoribosyltransferase (EC 2.4.2.7), encoded by KAJ8698228.1.
- 5-Hydroxyisourate + H2O ⇌ 5-Hydroxy-2-oxo-4-ureido-2,5-dihydro-1H-imidazole-5-carboxylate + H+ in the cytosol. 5-Hydroxyisourate amidohydrolase (EC 3.5.2.17), encoded by KAJ8702223.1.
- trdrd + ADP → trdox + H2O + dADP in the cytosol. 2'-Deoxyadenosine 5'-diphosphate:oxidized-thioredoxin 2'-oxidoreductase (EC 1.17.4.1), encoded by KAJ8696617.1 or KAJ8698193.1 or KAJ8698194.1.
- GDP + trdrd → H2O + dGDP + trdox in the cytosol. 2'-Deoxyguanosine 5'-diphosphate:oxidized-thioredoxin 2'-oxidoreductase (EC 1.17.4.1), encoded by KAJ8696617.1 or KAJ8698193.1 or KAJ8698194.1.
- PPi → dATP in the cytosol. Deoxyadenosine 5'-triphosphate:DNA deoxynucleotidyltransferase (DNA-directed) (EC 2.7.7.7), encoded by KAJ8693188.1 or KAJ8694871.1 or KAJ8695119.1 or KAJ8695120.1 or KAJ8699718.1 or KAJ8699719.1 or KAJ8702610.1.
- PPi → dGTP in the cytosol. Deoxyguanosine 5'-triphosphate:DNA deoxynucleotidyltransferase (DNA-directed) (EC 2.7.7.7), encoded by KAJ8693188.1 or KAJ8694871.1 or KAJ8695119.1 or KAJ8695120.1 or KAJ8699718.1 or KAJ8699719.1 or KAJ8702610.1.
- PPi → ATP in the cytosol. ATP:polynucleotide adenylyltransferase (EC 2.7.7.19, 2.7.7.48, 2.7.7.6), encoded by KAJ8690548.1 or KAJ8690549.1 or KAJ8690550.1 or KAJ8690551.1 or KAJ8690626.1 or KAJ8694333.1 or KAJ8694334.1 or KAJ8694424.1 or KAJ8694426.1 or KAJ8694427.1 or KAJ8696947.1 or KAJ8697669.1 or KAJ8698494.1 or KAJ8701086.1 or KAJ8701087.1 or KAJ8702294.1 or KAJ8703269.1 or KAJ8703558.1.
- PPi → GTP in the cytosol. GTP:RNA guanylyltransferase (DNA-directed) (EC 2.7.7.48, 2.7.7.6), encoded by KAJ8690548.1 or KAJ8690549.1 or KAJ8690550.1 or KAJ8690551.1 or KAJ8690626.1 or KAJ8694333.1 or KAJ8694334.1 or KAJ8694424.1 or KAJ8694426.1 or KAJ8694427.1 or KAJ8696947.1 or KAJ8697669.1 or KAJ8698494.1 or KAJ8701086.1 or KAJ8701087.1 or KAJ8702294.1 or KAJ8703269.1 or KAJ8703558.1.
- ITP + H2O → IDP + Phosphate + H+ in the cytosol. ITP phosphohydrolase (EC 3.6.1.-, 3.6.1.15, 3.6.1.5), encoded by KAJ8700432.1 or KAJ8700433.1.
- ATP + IDP ⇌ ADP + ITP in the cytosol. ATP:IDP phosphotransferase (EC 2.7.4.6), encoded by KAJ8699651.1.
- H2O + IDP → Phosphate + 2 H+ + IMP in the cytosol. IDP phosphohydrolase (EC 3.6.1.5, 3.6.1.6, 3.6.1.64), encoded by KAJ8700432.1 or KAJ8700433.1.

Genes: KAJ8689072.1, KAJ8689073.1, KAJ8689081.1, KAJ8689082.1, KAJ8689739.1, KAJ8689740.1, KAJ8691184.1, KAJ8691185.1, KAJ8691296.1, KAJ8691297.1, KAJ8691403.1, KAJ8691404.1, KAJ8691572.1, KAJ8692263.1, KAJ8692774.1, KAJ8692876.1, KAJ8693069.1, KAJ8693494.1, KAJ8693531.1, KAJ8694676.1, KAJ8694769.1, KAJ8695060.1, KAJ8695061.1, KAJ8695062.1, KAJ8696165.1, KAJ8696295.1, KAJ8696763.1, KAJ8696764.1, KAJ8696848.1, KAJ8697525.1, KAJ8697526.1, KAJ8697527.1, KAJ8697809.1, KAJ8697977.1, KAJ8698018.1, KAJ8698166.1, KAJ8698282.1, KAJ8698499.1, KAJ8698809.1, KAJ8699237.1, KAJ8699446.1, KAJ8699809.1, KAJ8700252.1, KAJ8700399.1, KAJ8700432.1, KAJ8700433.1, KAJ8700479.1, KAJ8700832.1, KAJ8700850.1, KAJ8700851.1, KAJ8701746.1, KAJ8701747.1, KAJ8702466.1, KAJ8702626.1, KAJ8702909.1, KAJ8703002.1, KAJ8703046.1, KAJ8703088.1, KAJ8703109.1, KAJ8703147.1, KAJ8703195.1, KAJ8695951.1, KAJ8691677.1, KAJ8691678.1, KAJ8702114.1, KAJ8701846.1, KAJ8698228.1, KAJ8691719.1, KAJ8699651.1, KAJ8695511.1, KAJ8697684.1, KAJ8702469.1, KAJ8702470.1, KAJ8696487.1, KAJ8700030.1, KAJ8690638.1, KAJ8690696.1, KAJ8700870.1, KAJ8696397.1, KAJ8699983.1, KAJ8696317.1, KAJ8697578.1, KAJ8691829.1, KAJ8701509.1, KAJ8695876.1, KAJ8695877.1, KAJ8702223.1, KAJ8696617.1, KAJ8698193.1, KAJ8698194.1, KAJ8693188.1, KAJ8694871.1, KAJ8695119.1, KAJ8695120.1, KAJ8699718.1, KAJ8699719.1, KAJ8702610.1, KAJ8690548.1, KAJ8690549.1, KAJ8690550.1, KAJ8690551.1, KAJ8690626.1, KAJ8694333.1, KAJ8694334.1, KAJ8694424.1, KAJ8694426.1, KAJ8694427.1, KAJ8696947.1, KAJ8697669.1, KAJ8698494.1, KAJ8701086.1, KAJ8701087.1, KAJ8702294.1, KAJ8703269.1, KAJ8703558.1

Subsystem: Purine metabolism